Novobiocin biosynthesis - Marinomonas sp. THO17
KEGG pathway math00401
Organism: Marinomonas sp. THO17 (Prokaryotes > Bacteria > other Gammaproteobacteria > Marinomonas)
Genes are placed on KEGG's reference pathway by orthology. The organism may not use every step.
Only part of this genome's gene assignments is listed here.
Class: Metabolism > Biosynthesis of other secondary metabolites

Reactions:
- L-Tyrosine <=> 3-(4-Hydroxyphenyl)pyruvate. L-Tyrosine + 2-Oxoglutarate <=> 3-(4-Hydroxyphenyl)pyruvate + L-Glutamate (R00734, EC 2.6.1.9). Catalysed by histidinol-phosphate aminotransferase: hisC (THO17_31110).
